Glycerophospholipid metabolism in an organism or community that the file does not name
Subsystem of L_rhamnosus_GG (RLChang-Lab/iGR413-LGG), a genome-scale metabolic model of an organism or community that the file does not name. It holds 13 reactions and 12 genes.

reaction | equation | compartment | EC | gene rule | PMID
Diacylglycerol kinase | 1,2-Diacyl-sn-glycerol + ATP → Phosphatidate L rhamnosus + H+ + ADP | cytoplasm | 2.7.1.107 | LGG_01988 or LGG_01552 or LGG_01021 | -
Phosphatidate + CoA => 1-Acyl-sn-glycerol 3-phosphate + Acyl-CoA | CoA + Phosphatidate L rhamnosus → Acyl-CoA + 1 Acyl sn glycerol 3 phosphate L rhamnosus | cytoplasm | 2.3.1.51 | LGG_01631 | -
Acyl-[acyl-carrier protein] + 1-Acyl-sn-glycerol 3-phosphate => Acyl-carrier protein + Phosphatidate | Acyl-[acyl-carrier protein] + 1 Acyl sn glycerol 3 phosphate L rhamnosus → Phosphatidate L rhamnosus + H+ + Acyl carrier Protein | cytoplasm | 2.3.1.51 | LGG_01631 | -
Phosphatidate cytidylyltransferase L rhamnosus | CTP + Phosphatidate L rhamnosus + H+ → CDPdiacylglycerol L rhamnosus + Diphosphate | cytoplasm | 2.7.7.41 | LGG_01620 | -
Phosphatidylglycerol synthase L rhamnosus | Glycerol 3-phosphate + CDPdiacylglycerol L rhamnosus → CMP + Phosphatidylglycerophosphate L rhamnosus + H+ | cytoplasm | 2.7.8.5 | LGG_00887 | -
Phosphatidyl glycerol phosphate phosphatase L rhamnosus | H2O + Phosphatidylglycerophosphate L rhamnosus → Phosphatidylglycerol L rhamnosus + Phosphate | cytoplasm | 3.1.3.27 | LGG_00847 | -
Cardiolipin Synthase L rhamnosus | 2 Phosphatidylglycerol L rhamnosus → Cardiolipin L rhamnosus + Glycerol | cytoplasm | - | LGG_01274 or LGG_01469 | -
ATP + Fatty acid => Acyl phosphate + ADP | Fatty acid + ATP → Acyl phosphate + ADP | cytoplasm | - | - | -
Glycerol-3-phosphate acyltransferase | Glycerol 3-phosphate + Acyl phosphate → 1 Acyl sn glycerol 3 phosphate L rhamnosus + Phosphate | cytoplasm | 2.3.1.275 | LGG_01418 | -
Glycerol-3-phosphate dehydrogenase [NAD(P)] | NADPH + Dihydroxyacetone phosphate + H+ → Glycerol 3-phosphate + NADP+ | cytoplasm | 1.1.1.94 | LGG_00919 | -
Glycerol-3-phosphate oxidase | Glycerol 3-phosphate + O2 → Hydrogen peroxide + Dihydroxyacetone phosphate | cytoplasm | 1.1.3.21 | LGG_00643 | -
Glycerol-3-phosphate dehydrogenase (FAD) | FADH2 + Dihydroxyacetone phosphate → Glycerol 3-phosphate + FAD | cytoplasm | 1.1.5.3 | - | -
Sn-Glycerol-3-phosphate:NAD+ 2-oxidoreductase Glycerophospholipid metabolism EC:1.1.1.8 | NADH + Dihydroxyacetone phosphate + H+ → NAD+ + Glycerol 3-phosphate | cytoplasm | 1.1.1.8, 1.1.1.94 | LGG_00919 | -

Genes: LGG_00887, LGG_01274, LGG_01469, LGG_01631, LGG_00919, LGG_00643, LGG_00847, LGG_01418, LGG_01988, LGG_01552, LGG_01021, LGG_01620